Pentose phosphate pathway in an organism or community that the file does not name
Subsystem of ModelinRefCondition_acglu (SystemsBioinformatics/cbmpy), a genome-scale metabolic model of an organism or community that the file does not name. It holds 12 reactions.
The model file names no subsystems; reactions are grouped by the subsystem or pathway that their identifiers have in BiGG, VMH, KEGG or MetaCyc, so a group may be only a fragment of its pathway.

- D-Glucose 6-phosphate + NADP+ -> H+ + NADPH + 6-phospho-D-glucono-1,5-lactone in the cytosol. beta-D-Glucose-6-phosphate_NADP+ 1-oxoreductase (EC 1.1.1.363, 1.1.1.49), no gene assigned.
- H2O + 6-phospho-D-glucono-1,5-lactone -> H+ + 6-Phospho-D-gluconate in the cytosol. 6-phosphogluconolactonase (EC 3.1.1.31), no gene assigned.
- NADP+ + 6-Phospho-D-gluconate -> CO2 + NADPH + D-Ribulose 5-phosphate in the cytosol. phosphogluconate dehydrogenase (EC 1.1.1.351, 1.1.1.44), no gene assigned.
- alpha-D-Ribose 5-phosphate <-> D-Ribulose 5-phosphate in the cytosol. ribose-5-phosphate isomerase (EC 5.3.1.6), no gene assigned.
- D-Ribulose 5-phosphate <-> D-Xylulose 5-phosphate in the cytosol. ribulose 5-phosphate 3-epimerase (EC 5.1.3.1), no gene assigned.
- alpha-D-Ribose 5-phosphate + D-Xylulose 5-phosphate <-> Glyceraldehyde 3-phosphate + Sedoheptulose 7-phosphate in the cytosol. transketolase (EC 2.2.1.1), no gene assigned.
- Glyceraldehyde 3-phosphate + Sedoheptulose 7-phosphate <-> D-Erythrose 4-phosphate + D-Fructose 6-phosphate in the cytosol. transaldolase (EC 2.2.1.2), no gene assigned.
- Sedoheptulose 1,7-bisphosphate <-> D-Erythrose 4-phosphate + Dihydroxyacetone phosphate in the cytosol. Sedoheptulose 1,7-bisphosphate D-glyceraldehyde-3-phosphate-lyase (EC 4.1.2, 4.1.2.13), no gene assigned.
- D-Erythrose 4-phosphate + D-Xylulose 5-phosphate <-> Glyceraldehyde 3-phosphate + D-Fructose 6-phosphate in the cytosol. transketolase(2) (EC 2.2.1.1), no gene assigned.
- ATP + Sedoheptulose 7-phosphate -> ADP + H+ + Sedoheptulose 1,7-bisphosphate in the cytosol. phosphofructokinase (s7p) (EC 2.7.1, 2.7.1.11), no gene assigned.
- H2O + Sedoheptulose 1,7-bisphosphate -> Phosphate + Sedoheptulose 7-phosphate in the cytosol. sedoheptulose-bisphosphatase (EC 3.1.3.11, 3.1.3.37), no gene assigned.
- D-Glucose 6-phosphate + NADP+ -> H+ + NADPH + 6-phospho-D-glucono-1,5-lactone in the cytosol. glucose 6-phosphate dehydrogenase, no gene assigned.